KBase model GCF_000696485.1: Reactions with no subsystem (part 1 of 2)
Organism: Halomonas campaniensis
206 reactions and 204 genes.

1. FACOAL160(ISO), EC 6.2.1.3
   ATP + CoA + fa6 => PPi + AMP + fa6coa  (cytosol)
   Genes: FF32_RS10585 and FF32_RS12120 and FF32_RS09855 and FF32_RS11920 and FF32_RS16535

2. isohexadecanoyl-1-acylglycerol-3-phosphate O-acyltransferase, EC 2.3.1.51
   fa6coa + 1-isohexadecanoyl-sn-glycerol 3-phosphate => CoA + H+ + 1,2-diisohexadecanoyl-sn-glycerol 3-phosphate  (cytosol)
   Genes: FF32_RS06790

3. isohexadecanoyl-phosphatidate cytidylyltransferase, EC 2.7.7.41
   CTP + 1,2-diisohexadecanoyl-sn-glycerol 3-phosphate <=> PPi + H+ + CDP-1,2-diisohexadecanoylglycerol  (cytosol)
   Genes: FF32_RS08600

4. isohexadecanoyl-CDPdiacylglycerol-serine O-phosphatidyltransferase, EC 2.7.8.8
   L-Serine + CDP-1,2-diisohexadecanoylglycerol => CMP + 2 H+ + Diisohexadecanoylphosphatidylserine  (cytosol)
   Genes: FF32_RS02930

5. isohexadecanoyl-phosphatidylserine decarboxylase, EC 4.1.1.65
   2 H+ + Diisohexadecanoylphosphatidylserine <=> CO2 + Diisohexadecanoylphosphatidylethanolamine  (cytosol)
   Genes: FF32_RS17395

6. isohexadecanoyl-CDPdiacylglycerol:sn-glycerol-3-phosphate 3-phosphatidyltransferase, EC 2.7.8.5
   Glycerol-3-phosphate + CDP-1,2-diisohexadecanoylglycerol <=> CMP + Diisohexadecanoylphosphatidylglycerophosphate  (cytosol)
   Genes: FF32_RS11840

7. isohexadecanoyl-Phosphatidylglycerophosphate phosphohydrolase, EC 3.1.3.27
   H2O + Diisohexadecanoylphosphatidylglycerophosphate => Phosphate + H+ + Diisohexadecanoylphosphatidylglycerol  (cytosol)
   Genes: FF32_RS01090 and FF32_RS18240

8. isohexadecanoyl-cardiolipin synthase
   2 Diisohexadecanoylphosphatidylglycerol <=> Glycerol + Isohexadecanoylcardiolipin (B. subtilis)  (cytosol)
   Genes: FF32_RS02215 and FF32_RS02520 and FF32_RS14960

9. stearoyl-cardiolipin synthase
   2 Phosphatidylglycerol dioctadecanoyl <=> Glycerol + Stearoylcardiolipin (B. subtilis)  (cytosol)
   Genes: FF32_RS02215 and FF32_RS02520 and FF32_RS14960

10. isoheptadecanoyl-cardiolipin synthase
   2 Diisoheptadecanoylphosphatidylglycerol <=> Glycerol + Isoheptadecanoylcardiolipin (B. subtilis)  (cytosol)
   Genes: FF32_RS02215 and FF32_RS02520 and FF32_RS14960

11. anteisoheptadecanoyl-cardiolipin synthase
   2 Dianteisoheptadecanoylphosphatidylglycerol <=> Glycerol + Anteisoheptadecanoylcardiolipin (B. subtilis)  (cytosol)
   Genes: FF32_RS02215 and FF32_RS02520 and FF32_RS14960

12. myristoyl-cardiolipin synthase
   2 Phosphatidylglycerol ditetradecanoyl <=> Glycerol + Myristoylcardiolipin (B. subtilis)  (cytosol)
   Genes: FF32_RS02215 and FF32_RS02520 and FF32_RS14960

13. isopentadecanoyl-cardiolipin synthase
   2 Diisopentadecanoylphosphatidylglycerol <=> Glycerol + Isopentadecanoylcardiolipin (B. subtilis)  (cytosol)
   Genes: FF32_RS02215 and FF32_RS02520 and FF32_RS14960

14. palmitoyl-cardiolipin synthase
   2 Phosphatidylglycerol dihexadecanoyl <=> Glycerol + Palmitoylcardiolipin (B. subtilis)  (cytosol)
   Genes: FF32_RS02215 and FF32_RS02520 and FF32_RS14960

15. isotetradecanoyl-cardiolipin synthase
   2 Diisotetradecanoylphosphatidylglycerol <=> Glycerol + Isotetradecanoylcardiolipin (B. subtilis)  (cytosol)
   Genes: FF32_RS02215 and FF32_RS02520 and FF32_RS14960

16. anteisopentadecanoyl-cardiolipin synthase
   2 Dianteisopentadecanoylphosphatidylglycerol <=> Glycerol + Anteisopentadecanoylcardiolipin (B. subtilis)  (cytosol)
   Genes: FF32_RS02215 and FF32_RS02520 and FF32_RS14960

17. GramNegativeBiomass auto biomass
   35.5403 H2O + 40.1102 ATP + 0.00309647 NAD + 0.00309647 NADP + 0.00309647 CoA + 0.00309647 FAD + 0.00309647 Pyridoxal phosphate + 0.00309647 S-Adenosyl-L-methionine + 0.219088 L-Glutamate + 0.00309647 Heme + 0.00309647 Mn2+ + 0.50987 Glycine + 0.00309647 Zn2+ + 0.427934 L-Alanine + 0.135407 GTP + 0.285438 L-Lysine + 0.200831 L-Aspartate + 0.00309647 GSH + 0.00309647 Sulfate + 0.246697 L-Arginine + 0.0841036 CTP + 0.219088 L-Glutamine + 0.179456 L-Serine + 0.00309647 TPP + 0.00309647 Cu2+ + 0.127801 L-Methionine + 0.0908319 UTP + 0.00309647 Ca2+ + 0.0472019 L-Tryptophan + 0.154519 L-Phenylalanine + 0.120677 L-Tyrosine + 0.0761465 L-Cysteine + 0.00309647 Tetrahydrofolate + 0.00309647 Cl- + 0.375389 L-Leucine + 0.0151872 dATP + 0.00309647 Putrescine + 0.0792636 L-Histidine + 0.184355 L-Proline + 0.200831 L-Asparagine + 0.00309647 Co2+ + 0.352233 L-Valine + 0.211073 L-Threonine + 0.00309647 Calomide + 0.00309647 10-Formyltetrahydrofolate + 0.00309647 K+ + 0.00309647 Riboflavin + 0.0168533 dGTP + 0.00309647 Mg + 0.00309647 Spermidine + 0.241799 L-Isoleucine + 0.00309647 5-Methyltetrahydrofolate + 0.0168533 dCTP + 0.0151872 TTP + 0.00309647 Siroheme + 0.0250106 Bactoprenyl diphosphate + 0.00309647 Fe2+ + 0.00309647 fe3 + 0.00309647 ACP + 0.00309647 2-Demethylmenaquinone 8 + 0.0250106 core oligosaccharide lipid A + 0.00309647 Menaquinone 8 + 0.010648 phosphatidylethanolamine dioctadecanoyl + 0.010648 Phosphatidylglycerol dioctadecanoyl + 0.00309647 Ubiquinone-8 + 0.0250106 Peptidoglycan polymer (n subunits) + 0.010648 Diisoheptadecanoylphosphatidylethanolamine + 0.010648 Dianteisoheptadecanoylphosphatidylethanolamine + 0.010648 Diisoheptadecanoylphosphatidylglycerol + 0.010648 Dianteisoheptadecanoylphosphatidylglycerol + 0.010648 Stearoylcardiolipin (B. subtilis) + 0.010648 Isoheptadecanoylcardiolipin (B. subtilis) + 0.010648 Anteisoheptadecanoylcardiolipin (B. subtilis) + Protein biosynthesis + DNA replication + RNA transcription => 40 ADP + 39.9969 Phosphate + 0.484599 PPi + 40 H+ + 0.00309647 Dimethylbenzimidazole + 0.00309647 Cobinamide + Biomass + 0.00309647 apo-ACP + 0.0250106 Peptidoglycan polymer (n-1 subunits)  (cytosol)

18. Peptidoglycan subunit synthesis
   Undecaprenyl-diphospho-N-acetylmuramoyl--N-acetylglucosamine-L-ala-D-glu-meso-2-6-diaminopimeloyl-D-ala-D-ala + Peptidoglycan polymer (n-1 subunits) <=> Bactoprenyl diphosphate + Peptidoglycan polymer (n subunits)  (cytosol)
   Genes: FF32_RS09365

19. isohexadecanoyl-Diacylglycerol kinase, EC 2.7.1.107
   ATP + 1,2-Diisohexadecanoyl-sn-glycerol <=> ADP + 1,2-diisohexadecanoyl-sn-glycerol 3-phosphate  (cytosol)
   Genes: FF32_RS10805 and FF32_RS02620

20. isohexadecanoyl-glycerol-3-phosphate O-acyltransferase, EC 2.3.1.15
   Glycerol-3-phosphate + fa6coa => CoA + 1-isohexadecanoyl-sn-glycerol 3-phosphate  (cytosol)
   Genes: FF32_RS01475 and FF32_RS16825

21. 14-methyl-pentadecanoyl-ACP:[acyl-carrier-protein] transferase, EC 2.3.1.0
   CoA + 2 H+ + 14-methyl-pentadecanoyl-ACP <=> fa6coa + ACP  (cytosol)
   Genes: FF32_RS16820

22. [Acyl-carrier-protein] acetyltransferase
   CoA + Myristoyl-ACP <=> Myristoyl-CoA + ACP  (cytosol)
   Genes: FF32_RS16820

23. myristoyl-glycerol-3-phosphate O-acyltransferase, EC 2.3.1.15
   Glycerol-3-phosphate + Myristoyl-CoA => CoA + 1-tetradecanoyl-sn-glycerol 3-phosphate  (cytosol)
   Genes: FF32_RS16825 and FF32_RS01475

24. myristoyl-1-acylglycerol-3-phosphate O-acyltransferase, EC 2.3.1.51
   H+ + Myristoyl-CoA + 1-tetradecanoyl-sn-glycerol 3-phosphate => CoA + 1,2-ditetradecanoyl-sn-glycerol 3-phosphate  (cytosol)
   Genes: FF32_RS06790

25. stearyl-ACP:[acyl-carrier-protein] transferase, EC 2.3.1.3
   CoA + H+ + Octodecanoyl-ACP <=> strcoa + ACP  (cytosol)
   Genes: FF32_RS16820

26. stearoyl-1-acylglycerol-3-phosphate O-acyltransferase, EC 2.3.1.51
   H+ + strcoa + 1-octadecanoyl-sn-glycerol 3-phosphate => CoA + 1,2-dioctadecanoyl-sn-glycerol 3-phosphate  (cytosol)
   Genes: FF32_RS06790

27. 13-methyl-tetra-decanoyl-ACP:[acyl-carrier-protein] transferase, EC 2.3.1.0
   CoA + 2 H+ + 13-methyl-tetra-decanoyl-ACP <=> fa3coa + ACP  (cytosol)
   Genes: FF32_RS16820

28. isopentadecanoyl-glycerol-3-phosphate O-acyltransferase, EC 2.3.1.15
   Glycerol-3-phosphate + fa3coa => CoA + 1-isopentadecanoyl-sn-glycerol 3-phosphate  (cytosol)
   Genes: FF32_RS01475 and FF32_RS16825

29. isopentadecanoyl-1-acylglycerol-3-phosphate O-acyltransferase, EC 2.3.1.51
   fa3coa + 1-isopentadecanoyl-sn-glycerol 3-phosphate => CoA + H+ + 1,2-diisopentadecanoyl-sn-glycerol 3-phosphate  (cytosol)
   Genes: FF32_RS06790

30. isopentadecanoyl-Diacylglycerol kinase, EC 2.7.1.107
   ATP + 1,2-Diisopentadecanoyl-sn-glycerol <=> ADP + 1,2-diisopentadecanoyl-sn-glycerol 3-phosphate  (cytosol)
   Genes: FF32_RS10805 and FF32_RS02620

31. isopentadecanoyl-phosphatidate cytidylyltransferase, EC 2.7.7.41
   CTP + 1,2-diisopentadecanoyl-sn-glycerol 3-phosphate <=> PPi + H+ + CDP-1,2-diisopentadecanoylglycerol  (cytosol)
   Genes: FF32_RS08600

32. isopentadecanoyl-CDPdiacylglycerol:sn-glycerol-3-phosphate 3-phosphatidyltransferase, EC 2.7.8.5
   Glycerol-3-phosphate + CDP-1,2-diisopentadecanoylglycerol <=> CMP + Diisopentadecanoylphosphatidylglycerophosphate  (cytosol)
   Genes: FF32_RS11840

33. isopentadecanoyl-Phosphatidylglycerophosphate phosphohydrolase, EC 3.1.3.27
   H2O + Diisopentadecanoylphosphatidylglycerophosphate => Phosphate + H+ + Diisopentadecanoylphosphatidylglycerol  (cytosol)
   Genes: FF32_RS01090 and FF32_RS18240

34. isopentadecanoyl-CDPdiacylglycerol-serine O-phosphatidyltransferase, EC 2.7.8.8
   L-Serine + CDP-1,2-diisopentadecanoylglycerol => CMP + 2 H+ + Diisopentadecanoylphosphatidylserine  (cytosol)
   Genes: FF32_RS02930

35. isopentadecanoyl-phosphatidylserine decarboxylase, EC 4.1.1.65
   2 H+ + Diisopentadecanoylphosphatidylserine <=> CO2 + Diisopentadecanoylphosphatidylethanolamine  (cytosol)
   Genes: FF32_RS17395

36. 2-methylbutanoyl-CoA:[acyl-carrier-protein] transferase, EC 2.3.1.0
   2-Methylbutyryl-CoA + ACP <=> CoA + H+ + 2-methylbutyryl-ACP  (cytosol)
   Genes: FF32_RS16820

37. 4-methyl-3-oxo-hexanoyl-ACP:malonyl-[acyl-carrier-protein] C-acyltransferase (decarboxylating), EC 2.3.1.0
   Malonyl-acyl-carrierprotein- + 2-methylbutyryl-ACP => CO2 + ACP + 4-methyl-3-oxo-hexanoyl-ACP  (cytosol)
   Genes: FF32_RS02640 and FF32_RS11930 and FF32_RS16805

38. 2-methylpropionyl-CoA:[acyl-carrier-protein] transferase, EC 2.3.1.0
   Isobutyryl-CoA + ACP <=> CoA + H+ + isobutyryl-ACP  (cytosol)
   Genes: FF32_RS16820

39. 2-methylpropionyl-ACP:malonyl-[acyl-carrier-protein] C-acyltransferase (decarboxylating), EC 2.3.1.0
   Malonyl-acyl-carrierprotein- + isobutyryl-ACP => CO2 + ACP + 4-methyl-3-oxo-pentanoyl-ACP  (cytosol)
   Genes: FF32_RS11930 and FF32_RS02640 and FF32_RS16805

40. 14-methyl-hexa-decanoyl-ACP:[acyl-carrier-protein] transferase, EC 2.3.1.0
   CoA + 2 H+ + 14-methyl-hexa-decanoyl-ACP <=> fa12coa + ACP  (cytosol)
   Genes: FF32_RS16820

41. anteisoheptadecanoyl-1-acylglycerol-3-phosphate O-acyltransferase, EC 2.3.1.51
   fa12coa + 1-anteisoheptadecanoyl-sn-glycerol 3-phosphate => CoA + H+ + 1,2-dianteisoheptadecanoyl-sn-glycerol 3-phosphate  (cytosol)
   Genes: FF32_RS06790

42. anteisoheptadecanoyl-Diacylglycerol kinase, EC 2.7.1.107
   ATP + 1,2-Dianteisoheptadecanoyl-sn-glycerol <=> ADP + 1,2-dianteisoheptadecanoyl-sn-glycerol 3-phosphate  (cytosol)
   Genes: FF32_RS10805 and FF32_RS02620

43. anteisoheptadecanoyl-phosphatidate cytidylyltransferase, EC 2.7.7.41
   CTP + 1,2-dianteisoheptadecanoyl-sn-glycerol 3-phosphate <=> PPi + H+ + CDP-1,2-dianteisoheptadecanoylglycerol  (cytosol)
   Genes: FF32_RS08600

44. anteisoheptadecanoyl-CDPdiacylglycerol-serine O-phosphatidyltransferase, EC 2.7.8.8
   L-Serine + CDP-1,2-dianteisoheptadecanoylglycerol => CMP + 2 H+ + Dianteisoheptadecanoylphosphatidylserine  (cytosol)
   Genes: FF32_RS02930

45. anteisoheptadecanoyl-phosphatidylserine decarboxylase, EC 4.1.1.65
   2 H+ + Dianteisoheptadecanoylphosphatidylserine <=> CO2 + Dianteisoheptadecanoylphosphatidylethanolamine  (cytosol)
   Genes: FF32_RS17395

46. anteisoheptadecanoyl-CDPdiacylglycerol:sn-glycerol-3-phosphate 3-phosphatidyltransferase, EC 2.7.8.5
   Glycerol-3-phosphate + CDP-1,2-dianteisoheptadecanoylglycerol <=> CMP + Dianteisoheptadecanoylphosphatidylglycerophosphate  (cytosol)
   Genes: FF32_RS11840

47. anteisoheptadecanoyl-Phosphatidylglycerophosphate phosphohydrolase, EC 3.1.3.27
   H2O + Dianteisoheptadecanoylphosphatidylglycerophosphate => Phosphate + H+ + Dianteisoheptadecanoylphosphatidylglycerol  (cytosol)
   Genes: FF32_RS01090 and FF32_RS18240

48. anteisoheptadecanoyl-glycerol-3-phosphate O-acyltransferase, EC 2.3.1.15
   Glycerol-3-phosphate + fa12coa => CoA + 1-anteisoheptadecanoyl-sn-glycerol 3-phosphate  (cytosol)
   Genes: FF32_RS16825 and FF32_RS01475

49. 12-methyl-tetra-decanoyl-ACP:[acyl-carrier-protein] transferase, EC 2.3.1.0
   CoA + 2 H+ + 12-methyl-tetra-decanoyl-ACP <=> fa4coa + ACP  (cytosol)
   Genes: FF32_RS16820

50. anteisopentadecanoyl-glycerol-3-phosphate O-acyltransferase, EC 2.3.1.15
   Glycerol-3-phosphate + fa4coa => CoA + 1-anteisopentadecanoyl-sn-glycerol 3-phosphate  (cytosol)
   Genes: FF32_RS16825 and FF32_RS01475

51. anteisopentadecanoyl-1-acylglycerol-3-phosphate O-acyltransferase, EC 2.3.1.51
   fa4coa + 1-anteisopentadecanoyl-sn-glycerol 3-phosphate => CoA + H+ + 1,2-dianteisopentadecanoyl-sn-glycerol 3-phosphate  (cytosol)
   Genes: FF32_RS06790

52. anteisopentadecanoyl-phosphatidate cytidylyltransferase, EC 2.7.7.41
   CTP + 1,2-dianteisopentadecanoyl-sn-glycerol 3-phosphate <=> PPi + H+ + CDP-1,2-dianteisopentadecanoylglycerol  (cytosol)
   Genes: FF32_RS08600

53. anteisopentadecanoyl-CDPdiacylglycerol-serine O-phosphatidyltransferase, EC 2.7.8.8
   L-Serine + CDP-1,2-dianteisopentadecanoylglycerol => CMP + 2 H+ + Dianteisopentadecanoylphosphatidylserine  (cytosol)
   Genes: FF32_RS02930

54. anteisopentadecanoyl-phosphatidylserine decarboxylase, EC 4.1.1.65
   2 H+ + Dianteisopentadecanoylphosphatidylserine <=> CO2 + Dianteisopentadecanoylphosphatidylethanolamine  (cytosol)
   Genes: FF32_RS17395

55. anteisopentadecanoyl-CDPdiacylglycerol:sn-glycerol-3-phosphate 3-phosphatidyltransferase, EC 2.7.8.5
   Glycerol-3-phosphate + CDP-1,2-dianteisopentadecanoylglycerol <=> CMP + Dianteisopentadecanoylphosphatidylglycerophosphate  (cytosol)
   Genes: FF32_RS11840

56. anteisopentadecanoyl-Phosphatidylglycerophosphate phosphohydrolase, EC 3.1.3.27
   H2O + Dianteisopentadecanoylphosphatidylglycerophosphate => Phosphate + H+ + Dianteisopentadecanoylphosphatidylglycerol  (cytosol)
   Genes: FF32_RS01090 and FF32_RS18240

57. anteisopentadecanoyl-Diacylglycerol kinase, EC 2.7.1.107
   ATP + 1,2-Dianteisopentadecanoyl-sn-glycerol <=> ADP + 1,2-dianteisopentadecanoyl-sn-glycerol 3-phosphate  (cytosol)
   Genes: FF32_RS10805 and FF32_RS02620

58. 12-methyl-tridecanoyl-ACP:[acyl-carrier-protein] transferase, EC 2.3.1.0
   CoA + 2 H+ + 12-methyl-tridecanoyl-ACP <=> fa1coa + ACP  (cytosol)
   Genes: FF32_RS16820

59. isotetradecanoyl-1-acylglycerol-3-phosphate O-acyltransferase, EC 2.3.1.51
   fa1coa + 1-isotetradecanoyl-sn-glycerol 3-phosphate => CoA + H+ + 1,2-diisotetradecanoyl-sn-glycerol 3-phosphate  (cytosol)
   Genes: FF32_RS06790

60. isotetradecanoyl-phosphatidate cytidylyltransferase, EC 2.7.7.41
   CTP + 1,2-diisotetradecanoyl-sn-glycerol 3-phosphate <=> PPi + H+ + CDP-1,2-diisotetradecanoylglycerol  (cytosol)
   Genes: FF32_RS08600

61. isotetradecanoyl-CDPdiacylglycerol-serine O-phosphatidyltransferase, EC 2.7.8.8
   L-Serine + CDP-1,2-diisotetradecanoylglycerol => CMP + 2 H+ + Diisotetradecanoylphosphatidylserine  (cytosol)
   Genes: FF32_RS02930

62. isotetradecanoyl-phosphatidylserine decarboxylase, EC 4.1.1.65
   2 H+ + Diisotetradecanoylphosphatidylserine <=> CO2 + Diisotetradecanoylphosphatidylethanolamine  (cytosol)
   Genes: FF32_RS17395

63. isotetradecanoyl-CDPdiacylglycerol:sn-glycerol-3-phosphate 3-phosphatidyltransferase, EC 2.7.8.5
   Glycerol-3-phosphate + CDP-1,2-diisotetradecanoylglycerol <=> CMP + Diisotetradecanoylphosphatidylglycerophosphate  (cytosol)
   Genes: FF32_RS11840

64. isotetradecanoyl-Phosphatidylglycerophosphate phosphohydrolase, EC 3.1.3.27
   H2O + Diisotetradecanoylphosphatidylglycerophosphate => Phosphate + H+ + Diisotetradecanoylphosphatidylglycerol  (cytosol)
   Genes: FF32_RS01090 and FF32_RS18240

65. isotetradecanoyl-Diacylglycerol kinase, EC 2.7.1.107
   ATP + 1,2-Diisotetradecanoyl-sn-glycerol <=> ADP + 1,2-diisotetradecanoyl-sn-glycerol 3-phosphate  (cytosol)
   Genes: FF32_RS10805 and FF32_RS02620

66. isotetradecanoyl-glycerol-3-phosphate O-acyltransferase, EC 2.3.1.15
   Glycerol-3-phosphate + fa1coa => CoA + 1-isotetradecanoyl-sn-glycerol 3-phosphate  (cytosol)
   Genes: FF32_RS16825 and FF32_RS01475

67. 15-methyl-hexa-decanoyl-ACP:[acyl-carrier-protein] transferase, EC 2.3.1.0
   CoA + 2 H+ + 15-methyl-hexa-decanoyl-ACP <=> fa11coa + ACP  (cytosol)
   Genes: FF32_RS16820

68. isoheptadecanoyl-glycerol-3-phosphate O-acyltransferase, EC 2.3.1.15
   Glycerol-3-phosphate + fa11coa => CoA + 1-isoheptadecanoyl-sn-glycerol 3-phosphate  (cytosol)
   Genes: FF32_RS16825 and FF32_RS01475

69. isoheptadecanoyl-1-acylglycerol-3-phosphate O-acyltransferase, EC 2.3.1.51
   fa11coa + 1-isoheptadecanoyl-sn-glycerol 3-phosphate => CoA + H+ + 1,2-diisoheptadecanoyl-sn-glycerol 3-phosphate  (cytosol)
   Genes: FF32_RS06790

70. isoheptadecanoyl-Diacylglycerol kinase, EC 2.7.1.107
   ATP + 1,2-Diisoheptadecanoyl-sn-glycerol <=> ADP + 1,2-diisoheptadecanoyl-sn-glycerol 3-phosphate  (cytosol)
   Genes: FF32_RS10805 and FF32_RS02620

71. isoheptadecanoyl-phosphatidate cytidylyltransferase, EC 2.7.7.41
   CTP + 1,2-diisoheptadecanoyl-sn-glycerol 3-phosphate <=> PPi + H+ + CDP-1,2-diisoheptadecanoylglycerol  (cytosol)
   Genes: FF32_RS08600

72. isoheptadecanoyl-CDPdiacylglycerol-serine O-phosphatidyltransferase, EC 2.7.8.8
   L-Serine + CDP-1,2-diisoheptadecanoylglycerol => CMP + 2 H+ + Diisoheptadecanoylphosphatidylserine  (cytosol)
   Genes: FF32_RS02930

73. isoheptadecanoyl-phosphatidylserine decarboxylase, EC 4.1.1.65
   2 H+ + Diisoheptadecanoylphosphatidylserine <=> CO2 + Diisoheptadecanoylphosphatidylethanolamine  (cytosol)
   Genes: FF32_RS17395

74. isoheptadecanoyl-CDPdiacylglycerol:sn-glycerol-3-phosphate 3-phosphatidyltransferase, EC 2.7.8.5
   Glycerol-3-phosphate + CDP-1,2-diisoheptadecanoylglycerol <=> CMP + Diisoheptadecanoylphosphatidylglycerophosphate  (cytosol)
   Genes: FF32_RS11840

75. isoheptadecanoyl-Phosphatidylglycerophosphate phosphohydrolase, EC 3.1.3.27
   H2O + Diisoheptadecanoylphosphatidylglycerophosphate => Phosphate + H+ + Diisoheptadecanoylphosphatidylglycerol  (cytosol)
   Genes: FF32_RS01090 and FF32_RS18240

76. 3-methylbutanoyl-CoA:[acyl-carrier-protein] transferase, EC 2.3.1.0
   Isovaleryl-CoA + ACP <=> CoA + H+ + isovaleryl-ACP  (cytosol)
   Genes: FF32_RS16820

77. 3-methylbutanoyl-ACP:malonyl-[acyl-carrier-protein] C-acyltransferase (decarboxylating), EC 2.3.1.0
   Malonyl-acyl-carrierprotein- + isovaleryl-ACP => CO2 + ACP + 5-methyl-3-oxo-hexanoyl-ACP  (cytosol)
   Genes: FF32_RS11930 and FF32_RS16805 and FF32_RS02640

78. 5-methyl-3-oxo-hexanoyl-ACP:NADP+ oxidoreductase, EC 1.1.1.0
   NADPH + H+ + 5-methyl-3-oxo-hexanoyl-ACP <=> NADP + 5-methyl-3-hydroxy-hexanoyl-ACP  (cytosol)
   Genes: FF32_RS15810 and FF32_RS16815

79. 5-methyl-3-hydroxy-hexanoyl-ACP hydro-lyase, EC 4.2.1.0
   5-methyl-3-hydroxy-hexanoyl-ACP => H2O + 5-methyl-trans-hex-2-enoyl-ACP  (cytosol)

80. 5-methyl-trans-hex-2-enoyl-ACP:NAD+ oxidoreductase (A-specific), EC 1.3.1.0
   NADH + H+ + 5-methyl-trans-hex-2-enoyl-ACP => NAD + 5-methyl-hexanoyl-ACP  (cytosol)
   Genes: FF32_RS15850

81. 5-methyl-hexanoyl-ACP:malonyl-[acyl-carrier-protein] C-acyltransferase (decarboxylating), EC 2.3.1.0
   Malonyl-acyl-carrierprotein- + 5-methyl-hexanoyl-ACP => CO2 + ACP + 7-methyl-3-oxo-octanoyl-ACP  (cytosol)
   Genes: FF32_RS11930 and FF32_RS02640 and FF32_RS16805

82. 7-methyl-3-oxo-octanoyl-ACP:NADP+ oxidoreductase, EC 1.1.1.0
   NADPH + H+ + 7-methyl-3-oxo-octanoyl-ACP <=> NADP + 7-methyl-3-hydroxy-octanoyl-ACP  (cytosol)
   Genes: FF32_RS15810 and FF32_RS16815

83. 7-methyl-3-hydroxy-octanoyl-ACP hydro-lyase, EC 4.2.1.0
   7-methyl-3-hydroxy-octanoyl-ACP => H2O + 7-methyl-trans-oct-2-enoyl-ACP  (cytosol)

84. 7-methyl-trans-oct-2-enoyl-ACP:NAD+ oxidoreductase (A-specific), EC 1.3.1.0
   NADH + H+ + 7-methyl-trans-oct-2-enoyl-ACP => NAD + 7-methyl-octanoyl-ACP  (cytosol)
   Genes: FF32_RS15850

85. 7-methyl-octanoyl-ACP:malonyl-[acyl-carrier-protein] C-acyltransferase (decarboxylating), EC 2.3.1.0
   Malonyl-acyl-carrierprotein- + 7-methyl-octanoyl-ACP => CO2 + ACP + 9-methyl-3-oxo-decanoyl-ACP  (cytosol)
   Genes: FF32_RS11930 and FF32_RS02640 and FF32_RS16805

86. 9-methyl-3-oxo-decanoyl-ACP:NADP+ oxidoreductase, EC 1.1.1.0
   NADPH + H+ + 9-methyl-3-oxo-decanoyl-ACP <=> NADP + 9-methyl-3-hydroxy-decanoyl-ACP  (cytosol)
   Genes: FF32_RS15810 and FF32_RS16815

87. 9-methyl-3-hydroxy-decanoyl-ACP hydro-lyase, EC 4.2.1.0
   9-methyl-3-hydroxy-decanoyl-ACP => H2O + 9-methyl-trans-dec-2-enoyl-ACP  (cytosol)

88. 9-methyl-trans-dec-2-enoyl-ACP:NAD+ oxidoreductase (A-specific), EC 1.3.1.0
   NADH + H+ + 9-methyl-trans-dec-2-enoyl-ACP => NAD + 9-methyl-decanoyl-ACP  (cytosol)
   Genes: FF32_RS15850

89. 9-methyl-decanoyl-ACP:malonyl-[acyl-carrier-protein] C-acyltransferase (decarboxylating), EC 2.3.1.0
   Malonyl-acyl-carrierprotein- + 9-methyl-decanoyl-ACP => CO2 + ACP + 11-methyl-3-oxo-dodecanoyl-ACP  (cytosol)
   Genes: FF32_RS02640 and FF32_RS11930 and FF32_RS16805

90. 11-methyl-3-oxo-dodecanoyl-ACP:NADP+ oxidoreductase, EC 1.1.1.0
   NADPH + H+ + 11-methyl-3-oxo-dodecanoyl-ACP <=> NADP + 11-methyl-3-hydroxy-dodecanoyl-ACP  (cytosol)
   Genes: FF32_RS15810 and FF32_RS16815

91. 11-methyl-3-hydroxy-dodecanoyl-ACP hydro-lyase, EC 4.2.1.0
   11-methyl-3-hydroxy-dodecanoyl-ACP => H2O + 11-methyl-trans-dodec-2-enoyl-ACP  (cytosol)

92. 11-methyl-trans-dodec-2-enoyl-ACP:NAD+ oxidoreductase (A-specific), EC 1.3.1.0
   NADH + H+ + 11-methyl-trans-dodec-2-enoyl-ACP => NAD + 11-methyl-dodecanoyl-ACP  (cytosol)
   Genes: FF32_RS15850

93. 11-methyl-dodecanoyl-ACP:malonyl-[acyl-carrier-protein] C-acyltransferase (decarboxylating), EC 2.3.1.0
   Malonyl-acyl-carrierprotein- + 11-methyl-dodecanoyl-ACP => CO2 + ACP + 13-methyl-3-oxo-tetra-decanoyl-ACP  (cytosol)
   Genes: FF32_RS02640 and FF32_RS11930 and FF32_RS16805

94. 13-methyl-3-oxo-tetra-decanoyl-ACP:NADP+ oxidoreductase, EC 1.1.1.0
   NADPH + H+ + 13-methyl-3-oxo-tetra-decanoyl-ACP <=> NADP + 13-methyl-3-hydroxy-tetra-decanoyl-ACP  (cytosol)
   Genes: FF32_RS15810 and FF32_RS16815

95. 13-methyl-3-hydroxy-tetra-decanoyl-ACP hydro-lyase, EC 4.2.1.0
   13-methyl-3-hydroxy-tetra-decanoyl-ACP => H2O + 13-methyl-trans-tetra-dec-2-enoyl-ACP  (cytosol)

96. 13-methyl-trans-tetra-dec-2-enoyl-ACP:NAD+ oxidoreductase (A-specific), EC 1.3.1.0
   NADH + H+ + 13-methyl-trans-tetra-dec-2-enoyl-ACP => NAD + 13-methyl-tetra-decanoyl-ACP  (cytosol)
   Genes: FF32_RS15850

97. 13-methyl-tetra-decanoyl-ACP:malonyl-[acyl-carrier-protein] C-acyltransferase (decarboxylating), EC 2.3.1.0
   Malonyl-acyl-carrierprotein- + 13-methyl-tetra-decanoyl-ACP => CO2 + ACP + 15-methyl-3-oxo-hexa-decanoyl-ACP  (cytosol)
   Genes: FF32_RS11930 and FF32_RS02640 and FF32_RS16805